Path2Models BMID000000141492: Fatty acid elongation
Organism: Anaeromyxobacter sp. (strain K)
20 reactions and 15 genes.
The model assigns no subsystems; reactions are grouped by the KEGG pathway of their KEGG reaction, so a group may be only a fragment of its pathway. Arrows are two-way because the pipeline did not curate directions.

- CoA + 3-oxohexanoyl-CoA <=> acetyl-CoA(4-) + butanoyl-CoA in the intracellular. butanoyl-CoA:acetyl-CoA C-butanoyltransferase (EC 2.3.1.155, 2.3.1.16, 2.3.1.9), encoded by AnaeK_0068 or AnaeK_1499 or AnaeK_0387 or AnaeK_0435.
- CoA + 3-oxooctanoyl-CoA <=> acetyl-CoA(4-) + hexanoyl-CoA in the intracellular. Hexanoyl-CoA:acetyl-CoA C-acyltransferase (EC 2.3.1.155, 2.3.1.16, 2.3.1.9), encoded by AnaeK_0387 or AnaeK_0435.
- CoA + 3-oxodecanoyl-CoA <=> acetyl-CoA(4-) + octanoyl-CoA(4-) in the intracellular. Octanoyl-CoA:acetyl-CoA C-acyltransferase (EC 2.3.1.155, 2.3.1.16, 2.3.1.9), encoded by AnaeK_0387 or AnaeK_0435.
- CoA + 3-oxolauroyl-CoA <=> acetyl-CoA(4-) + decanoyl-CoA in the intracellular. Decanoyl-CoA:acetyl-CoA C-acyltransferase (EC 2.3.1.155, 2.3.1.16, 2.3.1.9), encoded by AnaeK_0387 or AnaeK_0435.
- CoA + 3-oxotetradecanoyl-CoA <=> acetyl-CoA(4-) + lauroyl-CoA(4-) in the intracellular. Lauroyl-CoA:acetyl-CoA C-acyltransferase (EC 2.3.1.155, 2.3.1.16, 2.3.1.9), encoded by AnaeK_0387 or AnaeK_0435.
- CoA + 3-oxopalmitoyl-CoA(4-) <=> acetyl-CoA(4-) + myristoyl-CoA(4-) in the intracellular. myristoyl-CoA:acetylCoA C-myristoyltransferase (EC 2.3.1.155, 2.3.1.16, 2.3.1.9), encoded by AnaeK_0387 or AnaeK_0435.
- H(+) + NADPH + trans-hex-2-enoyl-CoA <=> NADP(+) + hexanoyl-CoA in the intracellular. trans-Hex-2-enoyl-CoA reductase (EC 1.3.1.38, 1.3.1.8), encoded by AnaeK_2192.
- H(+) + NADH(2-) + 3-oxohexanoyl-CoA <=> (S)-3-hydroxyhexanoyl-CoA + NAD(+) in the intracellular. (S)-hydroxyhexanoyl-CoA:NAD+ oxidoreductase (EC 1.1.1.211, 1.1.1.35), encoded by AnaeK_0386 or AnaeK_0436.
- H2O + trans-hex-2-enoyl-CoA <=> (S)-3-hydroxyhexanoyl-CoA in the intracellular. (S)-Hydroxyhexanoyl-CoA hydro-lyase (EC 4.2.1.-, 4.2.1.17, 4.2.1.74), encoded by AnaeK_0436.
- H(+) + NADH(2-) + 3-oxooctanoyl-CoA <=> (S)-3-hydroxyoctanoyl-CoA + NAD(+) in the intracellular. (S)-hydroxyoctanoyl-CoA:NAD+ oxidoreductase (EC 1.1.1.211, 1.1.1.35), encoded by AnaeK_0386 or AnaeK_0436.
- H2O + trans-oct-2-enoyl-CoA <=> (S)-3-hydroxyoctanoyl-CoA in the intracellular. (S)-Hydroxyoctanoyl-CoA hydro-lyase (EC 4.2.1.17, 4.2.1.74), encoded by AnaeK_0436.
- H(+) + NADH(2-) + 3-oxodecanoyl-CoA <=> (S)-3-hydroxydecanoyl-CoA + NAD(+) in the intracellular. (S)-hydroxydecanoyl-CoA:NAD+ oxidoreductase (EC 1.1.1.211, 1.1.1.35), encoded by AnaeK_0386 or AnaeK_0436.
- H2O + trans-dec-2-enoyl-CoA <=> (S)-3-hydroxydecanoyl-CoA in the intracellular. (S)-Hydroxydecanoyl-CoA hydro-lyase (EC 4.2.1.17, 4.2.1.74), encoded by AnaeK_0436 or MetaCyc_GHB0_2030_MONOMER or MetaCyc_GHB0_2215_MONOMER or MetaCyc_GHB0_2237_MONOMER or MetaCyc_GHB0_3855_MONOMER.
- H(+) + NADH(2-) + 3-oxolauroyl-CoA <=> (S)-3-hydroxylauroyl-CoA + NAD(+) in the intracellular. (S)-3-hydroxydodecanoyl-CoA:NAD+ oxidoreductase (EC 1.1.1.211, 1.1.1.35), encoded by AnaeK_0386 or AnaeK_0436.
- H2O + trans-dodec-2-enoyl-CoA(4-) <=> (S)-3-hydroxylauroyl-CoA in the intracellular. (S)-3-Hydroxydodecanoyl-CoA hydro-lyase (EC 4.2.1.17, 4.2.1.74), encoded by AnaeK_0436.
- H(+) + NADH(2-) + 3-oxotetradecanoyl-CoA <=> (S)-3-hydroxytetradecanoyl-CoA + NAD(+) in the intracellular. (S)-3-Hydroxytetradecanoyl-CoA:NAD+ oxidoreductase (EC 1.1.1.211, 1.1.1.35), encoded by AnaeK_0386 or AnaeK_0436.
- H2O + trans-tetradec-2-enoyl-CoA <=> (S)-3-hydroxytetradecanoyl-CoA in the intracellular. (S)-3-Hydroxytetradecanoyl-CoA hydro-lyase (EC 4.2.1.17, 4.2.1.74), encoded by AnaeK_0436.
- H(+) + NADH(2-) + 3-oxopalmitoyl-CoA(4-) <=> NAD(+) + (S)-3-hydroxypalmitoyl-CoA in the intracellular. (S)-3-Hydroxyhexadecanoyl-CoA:NAD+ oxidoreductase (EC 1.1.1.211, 1.1.1.35), encoded by AnaeK_0386 or AnaeK_0436.
- H2O + (E)-hexadec-2-enoyl-CoA <=> (S)-3-hydroxypalmitoyl-CoA in the intracellular. (S)-3-Hydroxyhexadecanoyl-CoA hydro-lyase (EC 4.2.1.17, 4.2.1.74), encoded by AnaeK_0436.
- H2O + palmitoyl-CoA <=> H(+) + palmitate + CoA in the intracellular. Palmitoyl-CoA hydrolase (EC 3.1.2.2, 3.1.2.22), encoded by AnaeK_0984 or AnaeK_1224 or AnaeK_1505 or AnaeK_1524.